filtered-Reactions.tbl (DriesClose/Validation-PaRMMoSaHN): 4-deoxy-L-threo-hex-4-enopyranuronate degradation
Organism: an organism or community that the file does not name
3 reactions and 2 genes.

reaction | equation | compartment | EC | gene rule | PMID
2-Dehydro-3-deoxy-D-gluconate:NAD+ 5-oxidoreductase | NAD + 2-keto-3-deoxygluconate <-> H+ + NADH + 2,5-Diketo-3-deoxy-D-gluconate | cytosol | 1.1.1.127 | BPNJPA_12635 | -
5-Dehydro-4-deoxy-D-glucuronate ketol-isomerase | 5-Dehydro-4-deoxy-D-glucuronate <-> 2,5-Diketo-3-deoxy-D-gluconate | cytosol | 5.3.1.17 | BPNJPA_12640 | -
4-deoxy-L-threo-5-hexulose uronate isomerase | 5-keto-4-deoxyuronate <-> 2,5-diketo-3-deoxygluconate | cytosol | 5.3.1.17 | BPNJPA_12640 | -